iAN840m (opencobra/cobratoolbox): Purine and Pyrimidine Biosynthesis
Organism: an organism or community that the file does not name
24 reactions and 22 genes.

1. phosphoribosylaminoimidazole carboxylase (mutase rxn), EC 5.4.99.18
   5 amino 1 5 phospho D ribosyl imidazole 4 carboxylate <-> 5 phosphoribosyl 5 carboxyaminoimidazole  (cytosol)
   Genes: purK

2. aspartate_carbamoyltransferase, EC 2.1.3.2
   L Aspartate + Carbamoyl phosphate -> N Carbamoyl L aspartate + H_H + Phosphate_HO4P  (cytosol)
   Genes: pyrB and pyrI

3. dihydroorotase, EC 3.5.2.3
   S Dihydroorotate + H2O_H2O <-> N Carbamoyl L aspartate + H_H  (cytosol)
   Genes: pyrC

4. phosphoribosylglycinamide_formyltransferase, EC 2.1.2.2
   10 Formyltetrahydrofolate + N1 5 Phospho D ribosyl glycinamide <-> N2 Formyl N1 5 phospho D ribosyl glycinamide + H_H + 5 6 7 8 Tetrahydrofolate  (cytosol)
   Genes: purN

5. phosphoribosylformylglycinamidine_synthase, EC 6.3.5.3
   ATP_C10H12N5O13P3 + N2 Formyl N1 5 phospho D ribosyl glycinamide + L Glutamine + H2O_H2O -> ADP_C10H12N5O10P2 + 2 Formamido N1 5 phospho D ribosyl acetamidine + L Glutamate + H_H + Phosphate_HO4P  (cytosol)
   Genes: purL

6. phosphoribosylglycinamide_synthase, EC 6.3.4.13
   ATP_C10H12N5O13P3 + Glycine_C2H5NO2 + 5 Phospho beta D ribosylamine <-> ADP_C10H12N5O10P2 + N1 5 Phospho D ribosyl glycinamide + H_H + Phosphate_HO4P  (cytosol)
   Genes: purD

7. phosphoribosylaminoimidazolesuccinocarboxamide_synthase, EC 6.3.2.6
   5 amino 1 5 phospho D ribosyl imidazole 4 carboxylate + L Aspartate + ATP_C10H12N5O13P3 <-> S 2 5 Amino 1 5 phospho D ribosyl imidazole 4 carboxamidosuccinate + ADP_C10H12N5O10P2 + H_H + Phosphate_HO4P  (cytosol)
   Genes: purC

8. adenylosuccinate_lyase, EC 4.3.2.2
   S 2 5 Amino 1 5 phospho D ribosyl imidazole 4 carboxamidosuccinate <-> 5 Amino 1 5 Phospho D ribosyl imidazole 4 carboxamide + Fumarate_C4H2O4  (cytosol)
   Genes: purB

9. phosphoribosylaminoimidazolecarboxamide_formyltransferase, EC 2.1.2.3
   10 Formyltetrahydrofolate + 5 Amino 1 5 Phospho D ribosyl imidazole 4 carboxamide <-> 5 Formamido 1 5 phospho D ribosyl imidazole 4 carboxamide + 5 6 7 8 Tetrahydrofolate  (cytosol)
   Genes: purH

10. IMP_cyclohydrolase, EC 3.5.4.10
   H2O_H2O + IMP_C10H11N4O8P <-> 5 Formamido 1 5 phospho D ribosyl imidazole 4 carboxamide  (cytosol)
   Genes: purH

11. adenylsuccinate_lyase, EC 4.3.2.2
   N6 1 2 Dicarboxyethyl AMP <-> AMP_C10H12N5O7P + Fumarate_C4H2O4  (cytosol)
   Genes: purB

12. GMP_reductase, EC 1.7.1.7
   GMP_C10H12N5O8P + 2 H_H + Nicotinamide adenine dinucleotide phosphate reduced -> IMP_C10H11N4O8P + NADP+ + Ammonium_H4N  (cytosol)
   Genes: guaC

13. adenylosuccinate_synthase, EC 6.3.4.4
   L Aspartate + GTP_C10H12N5O14P3 + IMP_C10H11N4O8P -> N6 1 2 Dicarboxyethyl AMP + GDP_C10H12N5O11P2 + 2 H_H + Phosphate_HO4P  (cytosol)
   Genes: purA

14. orotidine 5' phosphate decarboxylase, EC 4.1.1.23
   H_H + Orotidine 5 phosphate -> CO2_CO2 + UMP_C9H11N2O9P  (cytosol)
   Genes: pyrF

15. IMP_dehydrogenase, EC 1.1.1.205
   H2O_H2O + IMP_C10H11N4O8P + NAD+ -> H_H + Nicotinamide adenine dinucleotide reduced + Xanthosine 5 phosphate  (cytosol)
   Genes: guaB

16. GMP_synthase, EC 6.3.5.2
   ATP_C10H12N5O13P3 + L Glutamine + H2O_H2O + Xanthosine 5 phosphate -> AMP_C10H12N5O7P + L Glutamate + GMP_C10H12N5O8P + 2 H_H + Diphosphate_HO7P2  (cytosol)
   Genes: guaA

17. orotate_phosphoribosyltransferase, EC 2.4.2.10
   Orotidine 5 phosphate + Diphosphate_HO7P2 <-> Orotate_C5H3N2O4 + 5 Phospho alpha D ribose 1 diphosphate  (cytosol)
   Genes: pyrE

18. glutamine phosphoribosyldiphosphate amidotransferase, EC 2.4.2.14
   L Glutamine + H2O_H2O + 5 Phospho alpha D ribose 1 diphosphate -> L Glutamate + Diphosphate_HO7P2 + 5 Phospho beta D ribosylamine  (cytosol)
   Genes: purF

19. GAR transformylase T, EC 2.1.2.-
   ATP_C10H12N5O13P3 + Formate_CH1O2 + N1 5 Phospho D ribosyl glycinamide -> ADP_C10H12N5O10P2 + N2 Formyl N1 5 phospho D ribosyl glycinamide + H_H + Phosphate_HO4P  (cytosol)
   Genes: purT

20. phosphoribosylaminoimidazole_synthase, EC 6.3.3.1
   ATP_C10H12N5O13P3 + 2 Formamido N1 5 phospho D ribosyl acetamidine -> ADP_C10H12N5O10P2 + 5 amino 1 5 phospho D ribosyl imidazole + 2 H_H + Phosphate_HO4P  (cytosol)
   Genes: purI

21. phosphoribosylaminoimidazole_carboxylase, EC 4.1.1.21
   5 amino 1 5 phospho D ribosyl imidazole + ATP_C10H12N5O13P3 + Bicarbonate_CHO3 -> 5 phosphoribosyl 5 carboxyaminoimidazole + ADP_C10H12N5O10P2 + H_H + Phosphate_HO4P  (cytosol)
   Genes: purE

22. CTP synthase (glutamine), EC 6.3.4.2
   ATP_C10H12N5O13P3 + L Glutamine + H2O_H2O + UTP_C9H11N2O15P3 -> ADP_C10H12N5O10P2 + CTP_C9H12N3O14P3 + L Glutamate + 2 H_H + Phosphate_HO4P  (cytosol)
   Genes: pyrG

23. dihydoorotic acid dehydrogenase (quinone8), EC 1.3.3.1
   S Dihydroorotate + Ubiquinone 8 -> Orotate_C5H3N2O4 + Ubiquinol 8  (cytosol)
   Genes: pyrD

24. dihydroorotic acid (menaquinone 8), EC 1.3.3.1
   S Dihydroorotate + Menaquinone 8 -> Menaquinol 8 + Orotate_C5H3N2O4  (cytosol)
   Genes: pyrD

Genes: purB, purA, purH, purE, purK, pyrB, pyrI, pyrG, pyrD, pyrC, purN, purT, purF, guaC, guaA, guaB, pyrF, pyrE, purD, purI, purC, purL